Flavonoid, isoflavonoid, and polyphenol metabolism in Escherichia coli 2846750
Subsystem of AGORA2 Escherichia coli 2846750, a genome-scale metabolic model of Escherichia coli 2846750, version 2.01. It holds 22 reactions and 19 genes.

1. S-Adenosyl-L-methionine:zymosterol C-methyltransferase
   S-Adenosyl-L-methionine + zymosterol <-> S-Adenosyl-L-homocysteine + Fecosterol + H+  (cytosol)
   Genes: WP_000816232.1 or EC2846750_RS15020

2. S-Adenosyl-L-methionine: Cycloartenol Methyltransferase
   S-Adenosyl-L-methionine + Cycloartenol <-> 24-Methylenecycloartanol + S-Adenosyl-L-homocysteine + H+  (cytosol)
   Genes: WP_000816232.1 or EC2846750_RS15020

3. S-Adenosyl-L-methionine:cytochrome-c-L-lysine N6-methyltransferase
   Protein N6,N6-dimethyl-L-lysine + S-Adenosyl-L-methionine <-> Protein N6,N6,N6-trimethyl-L-lysine + S-Adenosyl-L-homocysteine  (cytosol)
   Genes: EC2846750_RS11830

4. S-Adenosyl-L-methionine:calmodulin-L-lysine N6-methyltransferase
   S-Adenosyl-L-methionine + Calmodulin L-lysine <-> S-Adenosyl-L-homocysteine + Calmodulin N6-methyl-L-lysine + H+  (cytosol)
   Genes: EC2846750_RS11830

5. S-adenosyl-L-methionine:16-methoxy-2,3-dihydro-3-hydroxytabersonine N-methyltransferase
   16-Methoxy-2,3-dihydro-3-hydroxytabersonine + S-Adenosyl-L-methionine <-> S-Adenosyl-L-homocysteine + Deacetoxyvindoline + H+  (cytosol)
   Genes: WP_000805453.1 or EC2846750_RS00635

6. S-Adenosyl-L-methionine:5,7,4-trihydroxyflavone 4-O-methyltransferase
   S-Adenosyl-L-methionine + Apigenin <-> Acacetin + S-Adenosyl-L-homocysteine + H+  (cytosol)
   Genes: WP_000098896.1 or EC2846750_RS08565

7. hydroxycinnamoyl-CoA:anthocyanidin 3,5-diglucoside 5-O-glucoside-6-O-hydroxycinnamoyltransferase
   Caffeoyl-CoA + Pelargonidin 3,5-di-beta-D-glucoside <-> CoA + H+ + Pelargonidin 3-glucoside 5-caffeoylglucoside  (cytosol)
   Genes: EC2846750_RS20460

8. hydroxycinnamoyl-CoA:anthocyanidin 3,5-diglucoside 5-O-glucoside-6-O-hydroxycinnamoyltransferase
   Caffeoyl-CoA + Delphinidin 3,5-diglucoside <-> CoA + Delphinidin 3-glucoside 5-caffoyl-glucoside + H+  (cytosol)
   Genes: EC2846750_RS20460

9. hydroxycinnamoyl-CoA:anthocyanidin 3,5-diglucoside 5-O-glucoside-6-O-hydroxycinnamoyltransferase
   4-coumaroyl-CoA(4-) + Pelargonidin 3,5-di-beta-D-glucoside <-> Pelargonidin 3-O-beta-D-glucoside 5-O-(6-coumaroyl-beta-D-glucoside) + CoA  (cytosol)
   Genes: EC2846750_RS20460

10. hydroxycinnamoyl-CoA:anthocyanidin 3,5-diglucoside 5-O-glucoside-6-O-hydroxycinnamoyltransferase
   4-coumaroyl-CoA(4-) + Delphinidin 3,5-diglucoside <-> Delphinidin 3-O-beta-D-glucoside 5-O-(6-coumaroyl-beta-D-glucoside) + CoA  (cytosol)
   Genes: EC2846750_RS20460

11. hydroxycinnamoyl-CoA:anthocyanidin 3,5-diglucoside 5-O-glucoside-6-O-hydroxycinnamoyltransferase
   Caffeoyl-CoA + Cyanin <-> Cyanidin 3-glucoside 5-caffeoylglucoside + CoA + H+  (cytosol)
   Genes: EC2846750_RS20460

12. hydroxycinnamoyl-CoA:anthocyanidin 3,5-diglucoside 5-O-glucoside-6-O-hydroxycinnamoyltransferase
   4-coumaroyl-CoA(4-) + Cyanin <-> Cyanidin 3-O-beta-D-glucoside 5-O-(6-coumaroyl-beta-D-glucoside) + CoA  (cytosol)
   Genes: EC2846750_RS20460

13. Kievitone-hydrate hydro-lyase
   Kievitone hydrate <-> H2O + Kievitone  (cytosol)
   Genes: EC2846750_RS06300

14. 4-Methylumbelliferyl-acetate acylhydrolase
   4-Methylumbelliferyl acetate + H2O <-> Acetate + H+ + Hymecromone  (cytosol)
   Genes: EC2846750_RS02430 or WP_000801850.1

15. Malonyl-CoA:anthranilate N-malonyltransferase
   anthranilate + Malonyl-CoA <-> CoA + N-Malonylanthranilate  (cytosol)
   Genes: EC2846750_RS00785 or WP_001186650.1

16. (R)-mandelate:NAD+ 2-oxidoreductase
   NAD+ + (R)-Mandelate <-> Benzoylformate + H+ + NADH  (cytosol)
   Genes: WP_000799956.1 or EC2846750_RS18610

17. (R)-(+)-Citronellal:NAD+ Oxidoreductase
   H2O + NAD+ + (R)-(+)-Citronellal <-> Citronellate + 2 H+ + NADH  (cytosol)
   Genes: WP_000799956.1 or EC2846750_RS18610

18. (S)-(-)-Citronellal:NAD+ Oxidoreductase
   H2O + NAD+ + (S)-3,7-Dimethyloct-6-enal <-> Citronellate + 2 H+ + NADH  (cytosol)
   Genes: WP_000799956.1 or EC2846750_RS18610

19. thiomorpholine-3-carboxylate:NADP+ 5,6-oxidoreductase
   NADP+ + Thiomorpholine 3-carboxylate <-> 3,4-Dehydrothiomorpholine-3-carboxylate + H+ + NADPH  (cytosol)
   Genes: EC2846750_RS04695 or WP_001704912.1

20. thiomorpholine-3-carboxylate:NAD+ 5,6-oxidoreductase
   NAD+ + Thiomorpholine 3-carboxylate <-> 3,4-Dehydrothiomorpholine-3-carboxylate + H+ + NADH  (cytosol)
   Genes: EC2846750_RS04695 or WP_001704912.1

21. violaxanthin-neoxanthin isomerase (epoxide-opening)
   Violaxanthin <-> Neoxanthin  (cytosol)
   Genes: EC2846750_RS12845 or EC2846750_RS24700

22. violaxanthin-neoxanthin isomerase (epoxide-opening)
   9-cis-Neoxanthin <-> 9-cis-Violaxanthin  (cytosol)
   Genes: EC2846750_RS24700 or EC2846750_RS12845